# Cardiolipin Biosynthesis CL(18:0/20:3(11Z,14Z,17Z)/16:0/22:5(4Z,7Z,10Z,13Z,16Z)) (SMP0213202)

Organism: Homo sapiens
Category: Metabolite Pathway / Metabolic

## Description
Cardiolipin (CL) is an important component of the inner mitochondrial membrane where it constitutes about 20% of the total lipid composition. It is essential for the optimal function of numerous enzymes that are involved in mitochondrial energy metabolism (Wikipedia). Cardiolipin biosynthesis occurs mainly in the mitochondria, but there also exists an alternative synthesis route for CDP-diacylglycerol that takes place in the endoplasmic reticulum. This second route may supplement this pathway. All membrane-localized enzymes are coloured dark green in the image. First, dihydroxyacetone phosphate (or glycerone phosphate) from glycolysis is used by the cytosolic enzyme glycerol-3-phosphate dehydrogenase [NAD(+)] to synthesize sn-glycerol 3-phosphate. Second, the mitochondrial outer membrane enzyme glycerol-3-phosphate acyltransferase esterifies an acyl-group to the sn-1 position of sn-glycerol 3-phosphate to form 1-acyl-sn-glycerol 3-phosphate (lysophosphatidic acid or LPA). Third, the enzyme 1-acyl-sn-glycerol-3-phosphate acyltransferase converts LPA into phosphatidic acid (PA or 1,2-diacyl-sn-glycerol 3-phosphate) by esterifying an acyl-group to the sn-2 position of the glycerol backbone. PA is then transferred to the inner mitochondrial membrane to continue cardiolipin synthesis. Fourth, magnesium-dependent phosphatidate cytidylyltransferase catalyzes the conversion of PA into CDP-diacylglycerol. Fifth, CDP-diacylglycerol--glycerol-3-phosphate 3-phosphatidyltransferase synthesizes phosphatidylglycerophosphate (PGP). Sixth, phosphatidylglycerophosphatase and protein-tyrosine phosphatase dephosphorylates PGP to form phosphatidylglycerol (PG). Last, cardiolipin synthase catalyzes the synthesis of cardiolipin by transferring a phosphatidyl group from a second CDP-diacylglycerol to PG. It requires a divalent metal cation cofactor.

## Reactions among these elements
1. Dihydroxyacetone phosphate + NADH => Glycerol 3-phosphate + NAD; catalysed by Glycerol-3-phosphate dehydrogenase [NAD(+)], cytoplasmic (GPD1)

## Proteins
Glycerol-3-phosphate dehydrogenase [NAD(+)], cytoplasmic (GPD1, P21695); 1-Acyl-sn-glycerol-3-phosphate acyltransferase epsilon (AGPAT5, Q9NUQ2); Phosphatidate cytidylyltransferase 2 (CDS2, O95674); CDP-diacylglycerol--glycerol-3-phosphate 3-phosphatidyltransferase, mitochondrial (PGS1, Q32NB8); Phosphatidylglycerophosphatase and protein-tyrosine phosphatase 1 (PTPMT1, Q8WUK0); Cardiolipin synthase (CRLS1, Q9UJA2); Glycerol-3-phosphate acyltransferase

## Genes in the diagram
GPAM

## Metabolites
CDP-DG(16:0/22:5(4Z,7Z,10Z,13Z,16Z)); Coenzyme A; Cytidine monophosphate; Cytidine triphosphate; Dihydroxyacetone phosphate; Eicosatrienoyl-CoA; Glycerol 3-phosphate; Heptadecanoyl-CoA; Hydrogen Ion; LysoPA(18:0/0:0); NAD; NADH; PG(16:0/16:0); Phosphate; Pyrophosphate; Water

## References
PMID 16678169, PMID 21173190, PMID 22409430, PMID 16460752, PMID 24549054, PMID 7772607, PMID 14702039, PMID 17974005